Organism: Saccharomyces cerevisiae S288C
Source: YMDB

Reactions of these enzymes among the pathway's metabolites:
1. PA(14:1(9Z)/16:0) + Hydrogen Ion + Cytidine triphosphate => Pyrophosphate + CDP-DG(14:1(9Z)/16:0); enzyme: Phosphatidate cytidylyltransferase (CDS1), Phosphatidate cytidylyltransferase, mitochondrial (TAM41)
2. CDP-DG(14:1(9Z)/16:0) + Glycerol 3-phosphate => PGP(14:1(9Z)/16:0) + Hydrogen Ion + Cytidine monophosphate; enzyme: CDP-diacylglycerol--glycerol-3-phosphate 3-phosphatidyltransferase (PGS1)
3. PGP(14:1(9Z)/16:0) + Water => Phosphate + PG(14:1(9Z)/16:0); enzyme: Phosphatidylglycerophosphatase GEP4, mitochondrial (GEP4)
4. PG(14:1(9Z)/16:0) + CDP-DG(14:1(9Z)/16:0) => Cytidine monophosphate + Hydrogen Ion + CL(14:1(9Z)/16:0/14:1(9Z)/16:0); enzyme: Cardiolipin synthase (CRD1)
5. CL(14:1(9Z)/16:0/14:1(9Z)/16:0) => 1-MLCL(0:0/16:0/16:0/16:0); enzyme: Cld1p (N1P9W4)
6. 2-MLCL(16:0/16:0/16:0/0:0) => CL(14:1(9Z)/16:0/14:1(9Z)/16:0); enzyme: Taz1p (N1NWI7)

Proteins:
Probable 1-acyl-sn-glycerol-3-phosphate acyltransferase (SLC1, YDL052C, P33333); Glycerol-3-phosphate O-acyltransferase 1 (GPT1, YBL011W, P32784); Glycerol-3-phosphate O-acyltransferase 2 (GPT2, YKR067W, P36148); Lysophospholipid acyltransferase (ALE1, YOR175C, Q08548); CDP-diacylglycerol--glycerol-3-phosphate 3-phosphatidyltransferase (PGS1, YCL004W, P25578); Phosphatidate cytidylyltransferase (CDS1, YBR029C, P38221); Cardiolipin synthase (CRD1, YDL142C, Q07560); Lipase 5 (TGL5, YOR081C, Q12043); Lipase 4 (TGL4, YKR089C, P36165); Phosphatidylglycerophosphatase GEP4, mitochondrial (GEP4, YHR100C, P38812); Taz1p (N1NWI7); Cld1p (N1P9W4); Mitochondrial distribution and morphology protein 35 (MDM35, YKL053C-A, O60200); Mitochondrial distribution and morphology protein 10 (MDM10, YAL010C, P18409); Maintenance of mitochondrial morphology protein 1 (MMM1, YLL006W, P41800); Mitochondrial distribution and morphology protein 34 (MDM34, YGL219C, P53083); Phosphatidate cytidylyltransferase, mitochondrial (TAM41, YGR046W, P53230); Protein UPS1, mitochondrial (UPS1, YLR193C, Q05776); Lysophosphatidic acid:oleoyl-CoA acyltransferase 1 (LOA1, YPR139C, Q06508); Mitochondrial distribution and morphology protein 12 (MDM12, YOL009C, Q92328)

Metabolites:
Coenzyme A; Glycerol 3-phosphate; Pyrophosphate; LPA(16:0/0:0); Cytidine triphosphate; Palmityl-CoA; Dihydroxyacetone phosphate; Cytidine monophosphate; NADPH; NADP; hexadec-2-enoyl-CoA; palmitoyl-CoA; hydron; water; phosphate; PA(14:1(9Z)/16:0); PA(16:0/16:1(9Z)); CL(14:1(9Z)/16:0/14:1(9Z)/16:0); 1-MLCL(0:0/16:0/16:0/16:0); 2-MLCL(16:0/16:0/16:0/0:0); CDP-DG(14:1(9Z)/16:0); PGP(14:1(9Z)/16:0); PG(14:1(9Z)/16:0); Glycerone phosphate

Pathway: Cardiolipin Biosynthesis CL(14:1(9Z)/16:0/14:1(9Z)/16:0) (PW010988)